Lactobacillus plantarum strain ZS2058 (Tjmoutinho/Lactobacillus): Glycerophospholipid metabolism
Organism: Lactiplantibacillus plantarum
10 reactions and 11 genes.
The model file names no subsystems; reactions are grouped by the subsystem or pathway that their identifiers have in BiGG, VMH, KEGG or MetaCyc, so a group may be only a fragment of its pathway.

- H2O + Glycerophosphocholine → H+ + Glycerol-3-phosphate + Choline in the cytosol. sn-Glycero-3-phosphocholine glycerophosphohydrolase (EC 3.1.4.2, 3.1.4.46), encoded by 1590_._153_._peg_._1448 or 1590_._153_._peg_._367 or 1590_._153_._peg_._586.
- O2 + Glycerol-3-phosphate → H2O2 + Glycerone-phosphate in the cytosol. sn-Glycerol-3-phosphate:oxygen 2-oxidoreductase (EC 1.1.3.21), encoded by 1590_._153_._peg_._2706.
- NADP + Glycerol-3-phosphate ⇌ NADPH + H+ + Glycerone-phosphate in the cytosol. sn-Glycerol-3-phosphate:NADP+ 2-oxidoreductase (EC 1.1.1.94), encoded by 1590_._153_._peg_._2972 or 1590_._153_._peg_._2972.
- NAD + Glycerol-3-phosphate ⇌ NADH + H+ + Glycerone-phosphate in the cytosol. sn-Glycerol-3-phosphate:NAD+ 2-oxidoreductase (EC 1.1.1.8, 1.1.1.94), encoded by 1590_._153_._peg_._2972 or 1590_._153_._peg_._2972.
- Glycerone-phosphate + Acyl-CoA ⇌ CoA + Acylglycerone phosphate in the cytosol. Acyl-CoA:glycerone-phosphate O-acyltransferase (EC 2.3.1.42), encoded by 1590_._153_._peg_._1412.
- H2O + Glycerophosphoethanolamine ⇌ H+ + Glycerol-3-phosphate + Aminoethanol in the cytosol. sn-Glycero-3-phosphoethanolamine glycerophosphohydrolase (EC 3.1.4.2, 3.1.4.46), encoded by 1590_._153_._peg_._1448 or 1590_._153_._peg_._367 or 1590_._153_._peg_._586.
- CTP + Glycerol-3-phosphate ⇌ PPi + CDPglycerol in the cytosol. CTP:sn-glycerol-3-phosphate cytidylyltransferase (EC 2.7.7.39), encoded by 1590_._153_._peg_._2602 or 1590_._153_._peg_._304.
- Aminoethanol ⇌ NH3 + Acetaldehyde in the cytosol. ethanolamine ammonia-lyase (acetaldehyde-forming) (EC 4.3.1.7), encoded by 1590_._153_._peg_._2035.
- ATP + Choline ⇌ ADP + H+ + Phosphocholine in the cytosol. ATP:choline phosphotransferase (EC 2.7.1.32), encoded by 1590_._153_._peg_._725.
- CTP + Phosphoethanolamine ⇌ PPi + CDPethanolamine in the cytosol. CTP:ethanolamine-phosphate cytidylyltransferase (EC 2.7.7.14), encoded by 1590_._153_._peg_._545.